One subsystem of Path2Models BMID000000141628, a genome-scale metabolic model of Corynebacterium diphtheriae (strain HC01): 2 reactions and 1 gene.
The model assigns no subsystems; reactions are grouped by the KEGG pathway of their KEGG reaction, so a group may be only a fragment of its pathway. Arrows are two-way because the pipeline did not curate directions.

- H(+) + NADH(2-) + trans-3-Chloroallyl aldehyde <=> 3-chloroprop-2-en-1-ol + NAD(+) in the intracellular. trans-3-Chloro-2-propene-1-ol:NAD+ oxidoreductase (EC 1.1.1.1), encoded by CDHC01_2008. KEGG R05233.
- H(+) + NADH(2-) + cis-3-Chloroallyl aldehyde <=> cis-3-chloroprop-2-en-1-ol + NAD(+) in the intracellular. cis-3-chloro-2-propene-1-ol:NAD+ oxidoreductase (EC 1.1.1.1), encoded by CDHC01_2008. KEGG R05234.

Subsystem: Chloroalkane and chloroalkene degradation